One subsystem of AGORA2 Escherichia coli 2866350, a genome-scale metabolic model of Escherichia coli 2866350, version 2.01: 4 reactions and 7 genes.

1. Diphosphomevalonate Decarboxylase, Cytosol
   (R)-5-Diphosphomevalonate + ATP => ADP + Carbon dioxide + Isopentenyl diphosphate + hydrogenphosphate  (cytosol)
   Genes: WP_000137662.1

2. Isopentenyl-Diphosphate D-Isomerase, EC 5.3.3.2
   Isopentenyl diphosphate <=> Dimethylallyl diphosphate  (cytosol)
   Genes: EC2866350_RS17285 or WP_001192814.1

3. (2E,6E)-farnesyl-diphosphate diphosphate-lyase(alpha-farnesene-forming)
   Farnesyl diphosphate <=> alpha-Farnesene + Diphosphate  (cytosol)
   Genes: WP_000918470.1 or EC2866350_RS14260

4. Mevalonate Kinase (ATP) Cytosol
   ATP + (R)-mevalonate => (R)-5-phosphonatomevalonate(3-) + ADP + proton  (cytosol)
   Genes: WP_001219320.1 or EC2866350_RS14370

Genes: WP_000137662.1, WP_000918470.1, EC2866350_RS14260, EC2866350_RS17285, WP_001192814.1, WP_001219320.1, EC2866350_RS14370

Subsystem: Squalene and cholesterol synthesis